Tyrosine metabolism in Enterobacter cloacae EcWSU1
Subsystem of AGORA 1.03 Enterobacter cloacae EcWSU1, a genome-scale metabolic model of Enterobacter cloacae EcWSU1. It holds 16 reactions and 17 genes.

1. 3, 4-Dihydroxyphenylethyleneglycol:NAD+ Oxidoreductase, EC 1.1.1.1
   3,4-Dihydroxymandelaldehyde + H+ + NADH ⇌ 3,4-Dihydroxyphenylethyleneglycol + NAD+  (cytosol)
   Genes: g.23417.CDS.2656 or g.23417.CDS.619 or g.23417.CDS.2511 or g.23417.CDS.2673 or g.23417.CDS.3792 or g.23417.CDS.3018

2. 3-Hydroxy-L-Tyrosine Carboxy-Lyase, EC 4.1.1.28
   L-dopa + H+ → CO2 + dopaminium(1+)  (cytosol)
   Genes: g.23417.CDS.4028

3. 3-Hydroxyphenylacetate,NADH:oxygen oxidoreductase (3-hydroxylating)
   3-Hydroxyphenylacetate + H+ + NADH + O2 → (3,4-dihydroxyphenyl)acetate + H2O + NAD+  (cytosol)
   Genes: g.23417.CDS.501

4. 3,4-dihydroxyphenylacetate 2,3-dioxygenase, EC 1.13.11.15
   (3,4-dihydroxyphenyl)acetate + O2 → 5-Carboxymethyl-2-hydroxymuconate semialdehyde + H+  (cytosol)
   Genes: g.23417.CDS.388 or g.23417.CDS.388

5. 4 carboxy 2 hydroxymuconate 6 semialdehyde dehydrogenase
   5-Carboxymethyl-2-hydroxymuconate semialdehyde + H2O + NAD+ → 5-Carboxymethyl-2-hydroxymuconate + 2 H+ + NADH  (cytosol)
   Genes: g.23417.CDS.110

6. 5 carboxymethyl 2 hydroxymuconate delta isomerase
   5-Carboxymethyl-2-hydroxymuconate ⇌ 5-Carboxy-2-oxohept-3-enedioate  (cytosol)
   Genes: g.23417.CDS.133

7. 5 carboxy 2 oxohept 3 enedioate decarboxylation
   5-Carboxy-2-oxohept-3-enedioate + H+ → 2-Hydroxyhepta-2-4-dienedioate + CO2  (cytosol)
   Genes: g.23417.CDS.670

8. 2-hydroxyhepta-2,4-diene-1,7-dioate isomerase
   2-Hydroxyhepta-2-4-dienedioate ⇌ 2-Oxohept-3-ene-1,7-dioate  (cytosol)
   Genes: g.23417.CDS.670

9. 2-oxo-hept-3-ene-1,7-dioate hydratase, EC 4.2.1.-
   2-Oxohept-3-ene-1,7-dioate + H2O → 2,4-Dihydroxyhept-2-enedioate  (cytosol)
   Genes: g.23417.CDS.1

10. 4-hydroxyphenylacetate,nadh[c]:oxygen oxidoreductase (3-hydroxylating)
   4-hydroxyphenylacetate + H+ + NADH + O2 → (3,4-dihydroxyphenyl)acetate + H2O + NAD+  (cytosol)
   Genes: g.23417.CDS.501

11. Arogenate dehydrogenase (NAD+)
   L-Arogenate + NAD+ ⇌ CO2 + NADH + L-tyrosine  (cytosol)
   Genes: 1045856.3.peg.3327

12. L-Tyrosine Carboxy-Lyase, EC 4.1.1.25, 4.1.1.28
   H+ + L-tyrosine → CO2 + tyraminium  (cytosol)
   Genes: g.23417.CDS.4028

13. Tyramine:Oxygen Oxidoreductase (Deaminating) (Flavin-Containing) (Cytosol), EC 1.4.3.21, 1.4.3.22, 1.4.3.4
   H2O + O2 + tyraminium → (4-hydroxyphenyl)acetaldehyde + Hydrogen peroxide + Ammonium  (cytosol)
   Genes: g.23417.CDS.1367

14. Tyrosine Transaminase, EC 2.6.1.1, 2.6.1.5, 2.6.1.57
   2-Oxoglutarate + L-tyrosine ⇌ 3-(4-hydroxyphenyl)pyruvate + L-glutamate(1-)  (cytosol)
   Genes: 1045856.3.peg.2878

15. prephenate dehydrogenase, EC 1.3.1.12
   NAD+ + Prephenate → 3-(4-hydroxyphenyl)pyruvate + CO2 + NADH  (cytosol)
   Genes: 1045856.3.peg.3327

16. PrephenateNADP+ oxidoreductase(decarboxylating), EC 1.3.1.13
   NADP+ + Prephenate → 3-(4-hydroxyphenyl)pyruvate + CO2 + NADPH  (cytosol)
   Genes: g.23417.CDS.3056

Genes: g.23417.CDS.2656, g.23417.CDS.619, g.23417.CDS.2511, g.23417.CDS.2673, g.23417.CDS.3792, g.23417.CDS.3018, g.23417.CDS.4028, g.23417.CDS.501, g.23417.CDS.110, g.23417.CDS.670, g.23417.CDS.133, g.23417.CDS.388, 1045856.3.peg.3327, g.23417.CDS.1, g.23417.CDS.3056, g.23417.CDS.1367, 1045856.3.peg.2878